Naphthalene degradation in Oxynema acuminatum PCC 6304
Subsystem of KBase model GCF_000317105.1, a genome-scale metabolic model of Oxynema acuminatum PCC 6304. It holds 3 reactions and 1 gene.
The model file names no subsystems; reactions are grouped by the subsystem or pathway that their identifiers have in BiGG, VMH, KEGG or MetaCyc, so a group may be only a fragment of its pathway.

1. salicylate,NADH:oxygen oxidoreductase (1-hydroxylating,decarboxylating), EC 1.14.13.1
   NADH + O2 + 2 H+ + 3-Methylsalicylate => H2O + NAD + CO2 + 3-Methylcatechol  (cytosol)
   Genes: OSCIL6304_RS27100

2. salicylate,NADH:oxygen oxidoreductase (1-hydroxylating,decarboxylating), EC 1.14.13.1
   NADH + O2 + 2 H+ + m-Cresotic acid => H2O + NAD + CO2 + 4-Methylcatechol  (cytosol)
   Genes: OSCIL6304_RS27100

3. salicylate,NADH:oxygen oxidoreductase (1-hydroxylating,decarboxylating), EC 1.14.13.1
   NADH + O2 + 2 H+ + 4-Hydroxymethylsalicylate => H2O + NAD + CO2 + 4-Hydroxymethylcatechol  (cytosol)
   Genes: OSCIL6304_RS27100